C1M14 (sirno/niche_expansion_data): Arginine and proline metabolism
Organism: an organism or community that the file does not name
36 reactions and 38 genes.
The model file names no subsystems; reactions are grouped by the subsystem or pathway that their identifiers have in BiGG, VMH, KEGG or MetaCyc, so a group may be only a fragment of its pathway.

- N2-Acetyl-L-ornithine + 2-Oxoglutarate <=> N-Acetyl-L-glutamate 5-semialdehyde + L-Glutamate in the cytosol. Acetylornithine transaminase (EC 2.6.1.11), encoded by SEED_fig_6666666_289154_peg_2263 or SEED_fig_6666666_289154_peg_2342.
- N-Acetyl-L-glutamate 5-semialdehyde + NADP+ + Phosphate <=> N-Acetyl-L-glutamyl 5-phosphate + H+ + NADPH in the cytosol. N-acetyl-g-glutamyl-phosphate reductase (EC 1.2.1.38), encoded by SEED_fig_6666666_289154_peg_2366.
- N-Acetyl-L-glutamate 5-semialdehyde + H2O => Acetate + L-Glutamate 5-semialdehyde in the cytosol. N-acetylornithine deacetylase, no gene assigned.
- L-Glutamate 5-semialdehyde => 1-Pyrroline-5-carboxylate + H+ + H2O in the cytosol. L-glutamate 5-semialdehyde dehydratase (spontaneous), spontaneous (no gene).
- 1-Pyrroline-5-carboxylate + 2 H2O + NAD+ => L-Glutamate + H+ + NADH in the cytosol. 1-pyrroline-5-carboxylate dehydrogenase (EC 1.5.1.12), encoded by SEED_fig_6666666_289154_peg_2952.
- Acetyl-CoA + L-Glutamate => N-Acetyl-L-glutamate + CoA + H+ in the cytosol. N-acetylglutamate synthase (EC 2.3.1.1), encoded by SEED_fig_6666666_289154_peg_2361.
- N-Acetyl-L-glutamate + ATP => N-Acetyl-L-glutamyl 5-phosphate + ADP in the cytosol. Acetylglutamate kinase (EC 2.7.2.8), encoded by SEED_fig_6666666_289154_peg_2365.
- ATP + L-Glutamate => ADP + L-Glutamate 5-phosphate in the cytosol. Glutamate 5-kinase (EC 2.7.2.11), encoded by SEED_fig_6666666_289154_peg_1967 or SEED_fig_6666666_289154_peg_320.
- L-Glutamate 5-phosphate + H+ + NADPH => L-Glutamate 5-semialdehyde + NADP+ + Phosphate in the cytosol. Glutamate-5-semialdehyde dehydrogenase (EC 1.2.1.41), encoded by SEED_fig_6666666_289154_peg_1966.
- 1-Pyrroline-5-carboxylate + 2 H+ + NADPH => NADP+ + L-Proline in the cytosol. Pyrroline-5-carboxylate reductase (EC 1.5.1.2), encoded by SEED_fig_6666666_289154_peg_1260.
- FAD + L-Proline => 1-Pyrroline-5-carboxylate + FADH2 + H+ in the cytosol. Proline dehydrogenase (EC 1.5.99.8), encoded by SEED_fig_6666666_289154_peg_2952.
- S-Adenosyl-L-methionine + H+ => S-Adenosylmethioninamine + CO2 in the cytosol. Adenosylmethionine decarboxylase (EC 4.1.1.50), no gene assigned.
- S-Adenosylmethioninamine + Putrescine => 5-Methylthioadenosine + H+ + Spermidine in the cytosol. Spermidine synthase (EC 2.5.1.16), no gene assigned.
- 5-Methylthioadenosine + H2O => 5-Methylthio-D-ribose + Adenine in the cytosol. Methylthioadenosine nucleosidase (EC 3.2.2.9), encoded by SEED_fig_6666666_289154_peg_1312 or SEED_fig_6666666_289154_peg_87.
- ATP + Reduced glutathione + Spermidine => ADP + Glutathionylspermidine + H+ + Phosphate in the cytosol. Glutathionylspermidine synthetase (EC 6.3.1.8, 6.3.1.9), encoded by SEED_fig_6666666_289154_peg_985.
- Glutathionylspermidine + H2O => Reduced glutathione + Spermidine in the cytosol. Glutathionylspermidine amidase (EC 3.5.1.-, 3.5.1.78), encoded by SEED_fig_6666666_289154_peg_985.
- H2O + L-Prolinylglycine => Glycine + L-Proline in the cytosol. Aminopeptidase (pro-gly), encoded by SEED_fig_6666666_289154_peg_1343 or SEED_fig_6666666_289154_peg_1631 or SEED_fig_6666666_289154_peg_1862.
- 2 ATP + L-Glutamine + H2O + Bicarbonate => 2 ADP + Carbamoyl phosphate + L-Glutamate + 2 H+ + Phosphate in the cytosol. Carbamoyl-phosphate synthase (glutamine-hydrolysing) (EC 6.3.5.5), encoded by SEED_fig_6666666_289154_peg_453 or SEED_fig_6666666_289154_peg_454 or (SEED_fig_6666666_289154_peg_453 and SEED_fig_6666666_289154_peg_454).
- Carbamoyl phosphate + Ornithine <=> L-Citrulline + H+ + Phosphate in the cytosol. Ornithine carbamoyltransferase (EC 2.1.3.3), encoded by SEED_fig_6666666_289154_peg_2364.
- L-Aspartate + ATP + L-Citrulline => AMP + N(omega)-(L-Arginino)succinate + H+ + Diphosphate in the cytosol. Argininosuccinate synthase (EC 6.3.4.5), encoded by SEED_fig_6666666_289154_peg_2362 or SEED_fig_6666666_289154_peg_2363.
- N(omega)-(L-Arginino)succinate <=> L-Arginine + Fumarate in the cytosol. Argininosuccinate lyase (EC 4.3.2.1), encoded by SEED_fig_6666666_289154_peg_2362.
- L-Arginine + H+ => Agmatine + CO2 in the cytosol. Arginine decarboxylase (EC 4.1.1.19), encoded by SEED_fig_6666666_289154_peg_188.
- L-Arginine + Pyruvate <=> L-Alanine + 2-Oxoarginine in the cytosol. L Arginine pyruvate transaminase (EC 2.6.1.84), encoded by SEED_fig_6666666_289154_peg_2629.
- H+ + 2-Oxoarginine => CO2 + 4-Guanidinobutanal in the cytosol. Oxoarginine decarboxylase (EC 4.1.1.75), encoded by SEED_fig_6666666_289154_peg_2636.
- H2O + NAD+ + 4-Guanidinobutanal => 2 H+ + NADH + 4 Guanidinobutanoate in the cytosol. 4 Guanidinobutanoate (EC 1.2.1.54), encoded by SEED_fig_6666666_289154_peg_2245.
- H2O + 4 Guanidinobutanoate => 4-Aminobutanoate + Urea in the cytosol. 4-Guanidinobutanoate amidinohydrolase (EC 3.5.3.7), no gene assigned.
- 4-Aminobutanoate + 2-Oxoglutarate => L-Glutamate + Succinic semialdehyde in the cytosol. 4-aminobutyrate transaminase (EC 2.6.1.19), encoded by SEED_fig_6666666_289154_peg_2632.
- H2O + NAD+ + Succinic semialdehyde => 2 H+ + NADH + Succinate in the cytosol. Succinate-semialdehyde dehydrogenase (NAD) (EC 1.2.1.24), encoded by SEED_fig_6666666_289154_peg_248 or SEED_fig_6666666_289154_peg_2633 or SEED_fig_6666666_289154_peg_270.
- H2O + NADP+ + Succinic semialdehyde => 2 H+ + NADPH + Succinate in the cytosol. Succinate-semialdehyde dehydrogenase (NADP) (EC 1.2.1.79), encoded by SEED_fig_6666666_289154_peg_156 or SEED_fig_6666666_289154_peg_248 or SEED_fig_6666666_289154_peg_2633.
- L-Arginine + Succinyl-CoA => CoA + H+ + N2-Succinyl-L-arginine in the cytosol. Arginine succinyltransferase (EC 2.3.1.109), encoded by SEED_fig_6666666_289154_peg_2262 or SEED_fig_6666666_289154_peg_2341.
- 2 H+ + 2 H2O + N2-Succinyl-L-arginine => CO2 + 2 Ammonium + N2-Succinyl-L-ornithine in the cytosol. Succinylarginine dihydrolase (EC 3.5.3.23), encoded by SEED_fig_6666666_289154_peg_1656 or SEED_fig_6666666_289154_peg_2263.
- 2-Oxoglutarate + N2-Succinyl-L-ornithine => L-Glutamate + N2-Succinyl-L-glutamate 5-semialdehyde in the cytosol. Succinylornithine transaminase (EC 2.6.1.81), encoded by SEED_fig_6666666_289154_peg_2263 or SEED_fig_6666666_289154_peg_2342.
- H2O + NAD+ + N2-Succinyl-L-glutamate 5-semialdehyde => 2 H+ + NADH + N2-Succinyl-L-glutamate in the cytosol. Succinylglutamic semialdehyde dehydrogenase (EC 1.2.1.71), encoded by SEED_fig_6666666_289154_peg_2261 or SEED_fig_6666666_289154_peg_2340.
- H2O + N2-Succinyl-L-glutamate => L-Glutamate + Succinate in the cytosol. Succinylglutamate desuccinylase (EC 3.5.1.96), encoded by SEED_fig_6666666_289154_peg_1215 or SEED_fig_6666666_289154_peg_497.
- 2-Oxoglutarate + Putrescine => 4-Aminobutanal + L-Glutamate in the cytosol. Putrescine Transaminase (EC 2.6.1.82), no gene assigned.
- 4-Aminobutanal + H2O + NAD+ => 4-Aminobutanoate + 2 H+ + NADH in the cytosol. Aminobutyraldehyde dehydrogenase (EC 1.2.1.3), encoded by SEED_fig_6666666_289154_peg_2794.